Oscillatoria-nigro-viridis (paromita98/RECONSTRUCTION-OF-GENOME-SCALE-METABOLIC-MODEL): di-trans,poly-cis-undecaprenyl phosphate biosynthesis
Organism: an organism or community that the file does not name
9 reactions and 2 genes.

- 7 Isopentenyldiphosphate + trans,trans,cis-Geranylgeranyl diphosphate → 7 PPi + 7 H+ + Bactoprenyl diphosphate in the cytosol. (2E,6E)-farnesyl-diphosphate:isopentenyl-diphosphate cistransferase (adding 8 isopentenyl units) (EC 2.5.1.31), encoded by NC_019729_1_3116768_3116067.
- H2O + Bactoprenyl diphosphate → Phosphate + 2 H+ + Undecaprenylphosphate in the cytosol. Undecaprenyl-diphosphate phosphohydrolase (EC 3.6.1.27), encoded by NC_019729_1_4975707_4974880.
- H+ + Isopentenyldiphosphate + trans,trans,cis-Geranylgeranyl diphosphate → PPi + ditrans,dicis-Pentaprenyl diphosphate in the cytosol. trans,trans,cis-geranylgeranyl-diphosphate:isopentenyl-diphosphate (EC 2.5.1.31), encoded by NC_019729_1_3116768_3116067.
- Isopentenyldiphosphate + ditrans,dicis-Pentaprenyl diphosphate → PPi + H+ + ditrans,tricis-Hexaprenyl diphosphate in the cytosol. ditrans,dicis-pentaprenyl-diphosphate:isopentenyl-diphosphate (EC 2.5.1.31), encoded by NC_019729_1_3116768_3116067.
- Isopentenyldiphosphate + ditrans,tricis-Hexaprenyl diphosphate → PPi + H+ + ditrans,tetracis-Heptaprenyl diphosphate in the cytosol. ditrans,tricis-hexaprenyl-diphosphate:isopentenyl-diphosphate (EC 2.5.1.31), encoded by NC_019729_1_3116768_3116067.
- Isopentenyldiphosphate + ditrans,tetracis-Heptaprenyl diphosphate → PPi + H+ + ditrans,pentacis-Octaprenyl diphosphate in the cytosol. ditrans,tetracis-heptaprenyl-diphosphate:isopentenyl-diphosphate (EC 2.5.1.31), encoded by NC_019729_1_3116768_3116067.
- Isopentenyldiphosphate + ditrans,pentacis-Octaprenyl diphosphate → PPi + H+ + ditrans,hexacis-Nonaprenyl diphosphate in the cytosol. ditrans,pentacis-octaprenyl-diphosphate:isopentenyl-diphosphate (EC 2.5.1.31), encoded by NC_019729_1_3116768_3116067.
- Isopentenyldiphosphate + ditrans,hexacis-Nonaprenyl diphosphate → PPi + 3 H+ + all trans Decaprenyl diphosphate in the cytosol. ditrans,hexacis-nonaprenyl-diphosphate:isopentenyl-diphosphate (EC 2.5.1.31), encoded by NC_019729_1_3116768_3116067.
- Isopentenyldiphosphate + all trans Decaprenyl diphosphate → PPi + H+ + Bactoprenyl diphosphate in the cytosol. Di-trans-poly-cis-decaprenylcistransferase (EC 2.5.1.31), encoded by NC_019729_1_3116768_3116067.